One subsystem of 585528.6 (emmamglass/bacterialvaginosis_interactions), a genome-scale metabolic model of Gardnerella vaginalis ATCC 14018 = JCM 11026: 13 reactions and 11 genes.
The model file names no subsystems; reactions are grouped by the subsystem or pathway that their identifiers have in BiGG, VMH, KEGG or MetaCyc, so a group may be only a fragment of its pathway.
Gene identifiers with a prefix, such as vig:BKP57_05100, appear to be sequence matches in KEGG and can belong to other species.

- Chitobiose + H2O <-> 2 N-Acetyl-beta-D-glucosamine in the cytosol. chitobiose N-acetylglucosaminohydrolase (EC 3.2.1.52), encoded by vig:BKP57_05100 or acel:acsn021_26320.
- NADP + UDP-MurNAc <-> UDP-N-acetylglucosamine enolpyruvate + NADPH + H+ in the cytosol. UDP-N-acetylmuramate:NADP+ oxidoreductase (EC 1.1.1.158, 1.3.1.98), encoded by gvg:HMPREF0421_21297.
- UDP-MurNAc + NAD <-> NADH + H+ + UDP-N-acetylglucosamine enolpyruvate in the cytosol. UDP-N-acetylmuramate:NADP+ oxidoreductase (EC 1.1.1.158, 1.3.1.98), encoded by gvg:HMPREF0421_21297.
- UDP-L-Ara4FN + H+ + Undecaprenylphosphate <-> Undecaprenyl phosphate alpha-L-Ara4FN + UDP in the cytosol. Udp-4-Deoxy-4-Formamido-L-Arabinose:Undecaprenyl-Phosphate 4-Deoxy-4-Formamido-L-Arabinosyltransferase (EC 2.4.2.-, 2.7.8.30), encoded by pmai:CF386_10915.
- H2O + D-Glucosamine phosphate <-> NH3 + 6-O-phosphonato-beta-D-fructofuranose in the cytosol. D-Glucosamine-6-Phosphate Aminohydrolase (Ketol Isomerizing) (EC 3.5.99.6), encoded by gvh:HMPREF9231_0060.
- Acetyl-CoA + D-Glucosamine phosphate -> N-Acetyl-D-glucosamine 6-phosphate + CoA + H+ in the cytosol. Glucosamine-Phosphate N-Acetyltransferase (EC 2.3.1.4), encoded by taa:NMY3_00921.
- H2O + N-Acetyl-D-glucosamine 6-phosphate <-> Acetate + D-Glucosamine phosphate in the cytosol. N-Acetyl-D-glucosamine-6-phosphate amidohydrolase (EC 3.5.1.25), encoded by gvg:HMPREF0421_20182.
- D-Glucosamine phosphate <-> D-Glucosamine1-phosphate in the cytosol. Phosphoglucosamine Mutase (EC 5.4.2.10), encoded by gvg:HMPREF0421_20430.
- Acetyl-CoA + D-Glucosamine1-phosphate -> CoA + H+ + N-Acetyl-D-glucosamine1-phosphate in the cytosol. Glucosamine-1-Phosphate N-Acetyltransferase (EC 2.3.1.157), encoded by gvg:HMPREF0421_20975.
- N-Acetyl-D-glucosamine1-phosphate + UTP <-> PPi + UDP-N-acetylglucosamine in the cytosol. Udp-N-Acetylglucosamine Diphosphorylase (EC 2.7.7.23), encoded by gvg:HMPREF0421_20975.
- UDP-N-acetylglucosamine + Phosphoenolpyruvate -> UDP-N-acetylglucosamine enolpyruvate + Phosphate in the cytosol. Phosphoenolpyruvate:Udp-N-Acetyl-D-Glucosamine 1-Carboxyvinyl-Transferase (EC 2.5.1.7), encoded by gvh:HMPREF9231_1225.
- UDP-N-acetylglucosamine <-> UDP-N-acetyl-D-mannosamine in the cytosol. UDP-N-acetyl-D-glucosamine 2-epimerase (EC 5.1.3.14), no gene assigned.
- N-Acetyl-D-glucosamine 6-phosphate <-> N-Acetylmannosamine 6-phosphate in the cytosol. N-Acetyl-D-glucosamine 6-phosphate 2-epimerase (EC 5.1.3.9), encoded by gvg:HMPREF0421_20175.

Subsystem: Amino sugar and nucleotide sugar metabolism